Drug metabolism - cytochrome P450 in Levilactobacillus brevis ATCC 14869 = DSM 20054
Subsystem of Lactobacillus brevis ATCC 14869 (Tjmoutinho/Lactobacillus), a genome-scale metabolic model of Levilactobacillus brevis ATCC 14869 = DSM 20054. It holds 3 reactions and 6 genes.
The model file names no subsystems; reactions are grouped by the subsystem or pathway that their identifiers have in BiGG, VMH, KEGG or MetaCyc, so a group may be only a fragment of its pathway.

reaction | equation | compartment | EC | gene rule | PMID
rxn11838_c: 4-hydroxy-5-phenyltetrahydro-1,3-oxazin-2-one:NAD+ oxidoreductase | NAD + 4-Hydroxy-5-phenyltetrahydro-1,3-oxazin-2-one <-> NADH + H+ + 5-Phenyl-1,3-oxazinane-2,4-dione | cytosol | 1.1.1.1 | 649758_._3_._peg_._1362 or 649758_._3_._peg_._224 or 649758_._3_._peg_._2272 or 649758_._3_._peg_._2333 or 649758_._3_._peg_._2369 or 649758_._3_._peg_._579 | -
rxn11809_c: alcophosphamide:NAD+ oxidoreductase | NADH + H+ + Aldophosphamide <-> NAD + Alcophosphamide | cytosol | 1.1.1.1 | 649758_._3_._peg_._1362 or 649758_._3_._peg_._224 or 649758_._3_._peg_._2272 or 649758_._3_._peg_._2333 or 649758_._3_._peg_._2369 or 649758_._3_._peg_._579 | -
rxn11834_c: 2-phenyl-1,3-propanediol monocarbamate:NAD+ oxidoreductase | NAD + 2-Phenyl-1,3-propanediol monocarbamate <-> NADH + H+ + 3-Carbamoyl-2-phenylpropionaldehyde | cytosol | 1.1.1.1 | 649758_._3_._peg_._1362 or 649758_._3_._peg_._224 or 649758_._3_._peg_._2272 or 649758_._3_._peg_._2333 or 649758_._3_._peg_._2369 or 649758_._3_._peg_._579 | -